One subsystem of 821.4651 (emmamglass/PATHGENN), a genome-scale metabolic model of Phocaeicola vulgatus: 6 reactions and 49 genes.
The model file names no subsystems; reactions are grouped by the subsystem or pathway that their identifiers have in BiGG, VMH, KEGG or MetaCyc, so a group may be only a fragment of its pathway.
The model names genes by KEGG entries, such as bvu:BVU_0607. These are probably homologs, not this organism's own genes.

1. R06099, EC 3.2.1.23
   LacCer + H2O <-> alpha-D-Galactose + Glucocerebroside  (cytosol)
   Genes: bvu:BVU_0607 or ttf:THTE_2820 or alus:STSP2_02551 or bcel:BcellWH2_04483 or bvu:BVU_1808 or tsc:TSC_c19250 or pbk:Back11_57910 or sbx:CA265_13770 or bdo:EL88_19395 or dys:G7050_11075 or bvu:BVU_4134 or bvu:BVU_0536 or alus:STSP2_02529 or echi:FKX85_07850 or vbh:CMV30_05015 or bvu:BVU_0997 or bvu:BVU_2694 or bvu:BVU_0393 or alus:STSP2_02709 or bvu:BVU_0391 or psn:Pedsa_3402 or lrs:PX52LOC_03356 or grs:C7S20_18005 or est:DN752_14270 or bvu:BVU_0301 or bvu:BVU_3844 or bvu:BVU_2910 or bvu:BVU_1365

2. D-Glucosyl-N-acylsphingosine glucohydrolase, EC 3.2.1.45
   H2O + Glucocerebroside <-> Ceramide + ALPHA-D-GLUCOSE  (cytosol)
   Genes: now:GBF35_12415 or pswu:SY83_05260 or kos:KORDIASMS9_02234

3. N-Acylsphingosine amidohydrolase, EC 3.5.1.23
   H2O + Ceramide <-> Sphingoid + Fatty acid  (cytosol)
   Genes: chk:D4L85_32730

4. Sulfatide sulfohydrolase, EC 3.1.6.1, 3.1.6.8
   Sulfatide + H2O <-> Sulfate + H+ + Cerebroside  (cytosol)
   Genes: est:DN752_23060 or phl:KKY_3091 or psl:Psta_3724 or btho:Btheta7330_04967 or spib:G8759_28460 or cbae:COR50_12360 or bvu:BVU_3788 or rbar:AWN76_017075 or spik:EXU85_28155

5. Acylneuraminyl hydrolase, EC 3.2.1.18
   Cerebroside + 5-acetamido-3,5-dideoxy-D-glycero-beta-D-galacto-non-2-ulopyranosonate <-> GM4 + H2O  (cytosol)
   Genes: erm:EYR00_12930 or grw:FTO74_06220 or bvu:BVU_4143 or tpyo:X956_00875

6. Digalactosylceramide galactohydrolase, EC 3.2.1.22
   Digalactosylceramide + H2O <-> beta D-Galactose + Cerebroside  (cytosol)
   Genes: orh:Ornrh_1411 or bvu:BVU_0736 or dori:FH5T_01990 or bvu:BVU_0746

Genes: bvu:BVU_0607, ttf:THTE_2820, alus:STSP2_02551, bcel:BcellWH2_04483, bvu:BVU_1808, tsc:TSC_c19250, pbk:Back11_57910, sbx:CA265_13770, bdo:EL88_19395, dys:G7050_11075, bvu:BVU_4134, bvu:BVU_0536, alus:STSP2_02529, echi:FKX85_07850, vbh:CMV30_05015, bvu:BVU_0997, bvu:BVU_2694, bvu:BVU_0393, alus:STSP2_02709, bvu:BVU_0391, psn:Pedsa_3402, lrs:PX52LOC_03356, grs:C7S20_18005, est:DN752_14270, bvu:BVU_0301, bvu:BVU_3844, bvu:BVU_2910, bvu:BVU_1365, now:GBF35_12415, pswu:SY83_05260, kos:KORDIASMS9_02234, erm:EYR00_12930, grw:FTO74_06220, bvu:BVU_4143, tpyo:X956_00875, est:DN752_23060, phl:KKY_3091, psl:Psta_3724, btho:Btheta7330_04967, spib:G8759_28460, cbae:COR50_12360, bvu:BVU_3788, rbar:AWN76_017075, spik:EXU85_28155, orh:Ornrh_1411, bvu:BVU_0736, dori:FH5T_01990, bvu:BVU_0746, chk:D4L85_32730

Subsystem: Sphingolipid metabolism